One subsystem of LPL_RA11 (Devlin-Moyer/macaw), a genome-scale metabolic model of Lactiplantibacillus plantarum WCFS1: 3 reactions and 2 genes.

1. isopentenyl pyrophosphate isomerase;isopentenyl diphosphate isomerase;IPP isomerase;isopentenyl-diphosphate delta-isomerase;isopentenyl-diphosphate Delta-isomerase, EC 5.3.3.2
   isopentenyl diphosphate ⇌ dimethylallyl diphosphate  (system)
   Genes: lp_1732

2. dimethylallyltranstransferase;geranyl diphosphate synthase;geranylpyrophosphate synthase;geranyl pyrophosphate synthase;dimethylallyltransferase, EC 2.5.1.1
   dimethylallyl diphosphate + isopentenyl diphosphate ⇌ geranyl diphosphate + diphosphate  (system)
   Genes: lp_1602

3. omega,E,E-farnesyl diphosphate synthase;farnesyl pyrophosphate synthase, EC 2.5.1.10
   isopentenyl diphosphate + geranyl diphosphate → (2E,6E)-farnesyl diphosphate + diphosphate  (system)
   Genes: lp_1602

Genes: lp_1732, lp_1602

Subsystem: all-trans-farnesol biosynthesis